EMBL GEMs Leminorella grimontii ATCC 33999 DSM 5078: Exchange and demand reactions
Organism: Leminorella grimontii ATCC 33999 DSM 5078
293 reactions.

Boundary reactions, extracellular space, both ways: (R)-Propane-1,2-diol; (S)-Propane-1,2-diol; D-Glucose; H2O; 2',3'-Cyclic AMP; 2',3'-Cyclic CMP; 2',3'-Cyclic GMP; 2',3'-Cyclic UMP; 2,3-diaminopropionate; Meso-2,6-Diaminoheptanedioate; H+; 2 Hydroxymethyl phenol; 2-Phosphoglycolate; 3,4-Dihydroxybenzoate; 3,4-Dihydroxyphenylacetaldehyde; L-Leucine; 3'-AMP; 3'-cmp; 3'-GMP; 3 Hydroxyphenylacetic acid; 3-Hydroxypropanoate; L-alanine-D-glutamate-meso-2,6-diaminoheptanedioate; 3-Phospho-D-glycerate; 3'-UMP; 4-Hydroxybenzoate; 4-Hydroxyphenylacetaldehyde; L-Alanine; 4-Hydroxy-L-threonine; Chloride; L-alanine-D-glutamate-meso-2,6-diaminoheptanedioate-D-alanine; 5-Dehydro-D-gluconate; 5-Methylthio-D-ribose; L-Arabinose; 4-Aminobutanoate; Acetoacetate; Acetaldehyde; N-Acetyl-D-galactosamine 1-phosphate; N-Acetyl-D-glucosamine 1-phosphate; N-Acetyl-D-glucosamine; Acetate; Choline; N-Acetylneuraminate; Phosphate; O-Acetyl-L-serine; Inosine; Ammonium; Adenine; Agmatine; 2-Oxoglutarate; L-Malate; D-Alanyl-D-alanine; L-Asparagine; L-Cysteine; D-Alanine; L-Glutamine; Glycine; L-Serine; L-Threonine; L-Arginine; Allantoin; AMP; Cys-Gly; Maltose; N-Acetyl-D-glucosamine(anhydrous)N-Acetylmuramic acid; D Arabinose; Fe3+; Arbutin; L-Lysine; Ornithine; L-Ascorbate; L-Aspartate; L-Phenylalanine; Arsenite; Arsenate; Potassium; L-Proline; Cellobiose; Methanol; Butyrate (n-C4:0); Benzoate; Calcium; N,N'-diacetylchitobiose; Citrate; Magnesium; Mn2+; Co2+; Zinc; Succinate; Formate; Cold adapted KDO(2)-lipid (A); CMP; CO2; Core oligosaccharide lipid A; Core oligosaccharide lipid A diphosphate; L-Carnitine; Cytosine; Crotonobetaine; Cu2+; Cu+; Hydrogen cyanide; O2; L-Glutamate; Cytidine; Deoxyadenosine; Deoxyinosine; DAMP; Decanoate (n-C10:0); DCMP; Deoxycytidine; Dodecanoate (n-C12:0); 2-Dehydro-3-deoxy-D-gluconate; DGMP; Deoxyguanosine; Dihydroxyacetone; DIMP; D-Lactate; Dimethyl sulfide; Dimethyl sulfoxide; Dopamine; D-Serine; DTMP; DUMP; Deoxyuridine; 1-deoxy-D-xylulose; (enterobacterial common antigen)x4 core oligosaccharide lipid A; Phosphoethanolamine KDO(2)-lipid (A); D-Galacturonate; Hexadecanoate (n-C16:0); Hexadecenoate (n-C16:1); Octadecanoate (n-C18:0); Octadecenoate (n-C18:1); Tetradecanoate (n-C14:0); Ethanolamine; Ethanesulfonate; Ethanol; H2; D-Fructose 6-phosphate; Formaldehyde; Fe2+; Enterochelin; Fe-enterobactin; Formamide; D-Fructose; D-Fructuronate; L-Fucose; Fumarate; D-Glucose 1-phosphate; Sn-Glycero-3-phosphocholine; Sn-Glycero-3-phosphoethanolamine; Glycerophosphoglycerol.
Boundary reactions, extracellular space, both ways: Sn-Glycero-3-phospho-1-inositol; Glycerophosphoserine; D-Glucose 6-phosphate; Alpha-D-Galactose 1-phosphate; D-Galactose; Beta D-Galactose; L-Galactonate; D-Galactonate; D-Galactarate; Galactitol; D-Glucosamine 6-phosphate; D-Glucosamine; GDP; Reduced glutathione; D-Gluconate; D Gluconate; D-Glucarate; D-Glucuronate 1-phosphate; D-Glucuronate; Glycerol 3-phosphate; D-Glyceraldehyde; Glycine betaine; Glycerol 2-phosphate; (R)-Glycerate; Glycolate; Glycerol; GMP; Guanosine; Hydrogen peroxide; GTP; Guanine; Hydrogen sulfide; 3-hydroxycinnamic acid; L-Histidine; L-Homoserine; 4-Hydroxyphenylacetate; 3-(3-hydroxy-phenyl)propionate; Hydroquinone; Hypoxanthine; Hexanoate (n-C6:0); Taurine; Isocitrate; L-Idonate; L-Isoleucine; IMP; Indole; Myo-Inositol; Isethionic acid; KDO(2)-lipid IV(A); Lactose; L-alanine-L-glutamate; KDO(2)-lipid (A); Hepta-acylated core oligosaccharide lipid A (E. coli); Hepta-acylated KDO(2)-lipid (A); Lipoate; L-Lactate; D-Malate; D-Mannose; Melibiose; L-Methionine; L-Methionine Sulfoxide; D-Mannitol; Molybdate; Methanesulfonate; Nitrous oxide; Nitrogen; Nicotinate; NMN; Nitrite; UMP; N Ribosylnicotinamide C11H15N2O5; Nitrate; Nitric oxide; Uridine; Oxaloacetate; Octanoate (n-C8:0); Orotate; Phenylacetaldehyde; Phenylacetic acid; (R)-Pantothenate; Propanal; Propionate (n-C3:0); Phenylpropanoate; Phosphonate; L-Prolinylglycine; O-Phospho-L-serine; Putrescine; Pyridoxamine; Pyridoxine; Pyruvate; Quinate; UDPglucose; Sulfate; L-Tryptophan; L-Tyrosine; L-Valine; Alpha-D-Ribose 5-phosphate; Raffinose; Spermidine; Thiocyanate; Urea; D-Ribose; Salmochelin-S4-Fe-III; Salmochelin-S4; Salicin; Shikimate; Sulfite; Sulfur; Sucrose; Sulfoacetate; D-tartrate; L-tartrate; Tetrathionate; Thiamin; Thymidine; L-Threonine O-3-phosphate; Trimethylamine; Trimethylamine N-oxide; Toluene; Trehalose; Thiosulfate; Tetradecenoate (n-C14:1); Tyramine; Phosphotyrosine; UDP-N-acetyl-D-glucosamine; UDP-N-acetyl-D-galactosamine; UDP-D-glucuronate; Uracil; Xanthine; Xanthosine 5'-phosphate; Xanthosine; D-Xylose; L-Xylulose.
Boundary reactions, cytosol, leaves the system: 2-Octaprenyl-6-hydroxyphenol; P-Cresol; 4-Hydroxy-benzyl alcohol; 5'-deoxyribose; Bis-molybdopterin guanine dinucleotide; Heme O; 4-hydroxy-5-methyl-3(2H)-furanone; Lipoate (protein bound); Oxamate; Siroheme.